One subsystem of Lactobacillus brevis strain 15f (Tjmoutinho/Lactobacillus), a genome-scale metabolic model of Levilactobacillus brevis: 6 reactions and 1 gene.
The model file names no subsystems; reactions are grouped by the subsystem or pathway that their identifiers have in BiGG, VMH, KEGG or MetaCyc, so a group may be only a fragment of its pathway.

reaction | equation | compartment | EC | gene rule | PMID
hydroxycinnamoyl-CoA:anthocyanidin 3,5-diglucoside 5-O-glucoside-6'''-O-hydroxycinnamoyltransferase | 4-Coumaroyl-CoA + Pelargonin ⇌ CoA + Pelargonidin 3-O-beta-D-glucoside 5-O-(6-coumaroyl-beta-D-glucoside) | cytosol | 2.3.1.153 | 1580__SBML_DOT9SBML_DOT__peg_._836 | -
hydroxycinnamoyl-CoA:anthocyanidin 3,5-diglucoside 5-O-glucoside-6'''-O-hydroxycinnamoyltransferase | Caffeoyl-CoA + Cyanin ⇌ CoA + Cyanidin 3-glucoside 5-caffeoylglucoside | cytosol | 2.3.1.153 | 1580__SBML_DOT9SBML_DOT__peg_._836 | -
hydroxycinnamoyl-CoA:anthocyanidin 3,5-diglucoside 5-O-glucoside-6'''-O-hydroxycinnamoyltransferase | Caffeoyl-CoA + Delphin ⇌ CoA + Delphinidin 3-glucoside 5-caffoyl-glucoside | cytosol | 2.3.1.153 | 1580__SBML_DOT9SBML_DOT__peg_._836 | -
hydroxycinnamoyl-CoA:anthocyanidin 3,5-diglucoside 5-O-glucoside-6'''-O-hydroxycinnamoyltransferase | 4-Coumaroyl-CoA + Delphin ⇌ CoA + Delphinidin 3-O-beta-D-glucoside 5-O-(6-coumaroyl-beta-D-glucoside) | cytosol | 2.3.1.153 | 1580__SBML_DOT9SBML_DOT__peg_._836 | -
hydroxycinnamoyl-CoA:anthocyanidin 3,5-diglucoside 5-O-glucoside-6'''-O-hydroxycinnamoyltransferase | Caffeoyl-CoA + Pelargonin ⇌ CoA + Pelargonidin 3-glucoside 5-caffeoylglucoside | cytosol | 2.3.1.153 | 1580__SBML_DOT9SBML_DOT__peg_._836 | -
hydroxycinnamoyl-CoA:anthocyanidin 3,5-diglucoside 5-O-glucoside-6'''-O-hydroxycinnamoyltransferase | 4-Coumaroyl-CoA + Cyanin ⇌ CoA + Cyanidin 3-O-beta-D-glucoside 5-O-(6-coumaroyl-beta-D-glucoside) | cytosol | 2.3.1.153 | 1580__SBML_DOT9SBML_DOT__peg_._836 | -

Subsystem: Anthocyanin biosynthesis